Pathway: Biosynthesis of cofactors - Paraburkholderia bonniea (part 1 of 2)
KEGG pathway pbon01240
Organism: Paraburkholderia bonniea (Prokaryotes > Bacteria > Betaproteobacteria > Paraburkholderia)
Derived from the reference map by orthology, which does not show that the pathway is active here.
Class: Pathway map

[Heme biosynthesis, plants and bacteria, glutamate => heme (module M00121, complete in this genome)]
Step 1: L-Glutamate => L-Glutamyl-tRNA(Glu). tRNA(Glu) + L-Glutamate + ATP <=> L-Glutamyl-tRNA(Glu) + Diphosphate + AMP (R05578, EC 6.1.1.17). Catalysed by glutamyl-tRNA synthetase: gltX (QS306_08890).
Step 2: L-Glutamyl-tRNA(Glu) => (S)-4-Amino-5-oxopentanoate. L-Glutamyl-tRNA(Glu) + NADPH + H+ <=> (S)-4-Amino-5-oxopentanoate + tRNA(Glu) + NADP+ (R04109, EC 1.2.1.70). Catalysed by glutamyl-tRNA reductase: hemA (QS306_00710).
Step 3: (S)-4-Amino-5-oxopentanoate => 5-Aminolevulinate. 5-Aminolevulinate <=> (S)-4-Amino-5-oxopentanoate (R02272, EC 5.4.3.8). Catalysed by glutamate-1-semialdehyde 2,1-aminomutase: hemL (QS306_04450).
Step 4: 5-Aminolevulinate => Porphobilinogen. 2 5-Aminolevulinate <=> Porphobilinogen + 2 H2O (R00036, EC 4.2.1.24). Catalysed by porphobilinogen synthase: hemB (QS306_02540).
Step 5: Porphobilinogen => Hydroxymethylbilane. 4 Porphobilinogen + H2O <=> Hydroxymethylbilane + 4 Ammonia (R00084, EC 2.5.1.61). Catalysed by hydroxymethylbilane synthase: hemC (QS306_05185).
Step 6: Hydroxymethylbilane => Uroporphyrinogen III. Hydroxymethylbilane <=> Uroporphyrinogen III + H2O (R03165, EC 4.2.1.75). Catalysed by uroporphyrinogen III methyltransferase / synthase: hemDX (QS306_05190).
Step 7: Uroporphyrinogen III => Coproporphyrinogen III. Uroporphyrinogen III <=> Coproporphyrinogen III + 4 CO2 (R03197, EC 4.1.1.37). Catalysed by uroporphyrinogen decarboxylase: hemE (QS306_01360).
Step 8: Coproporphyrinogen III => Protoporphyrinogen IX. Coproporphyrinogen III + Oxygen <=> Protoporphyrinogen IX + 2 CO2 + 2 H2O (R03220, EC 1.3.3.3). Catalysed by coproporphyrinogen III oxidase: hemF (QS306_16230).
Step 9: Protoporphyrinogen IX => Protoporphyrin. Protoporphyrinogen IX + 3 Acceptor <=> Protoporphyrin + 3 Reduced acceptor (R12605, EC 1.3.99.-). Catalysed by protoporphyrinogen IX oxidase: QS306_12230.
Step 10: Protoporphyrin => Heme. Protoporphyrin + Fe2+ <=> Heme + 2 H+ (R00310, EC 4.98.1.1). Catalysed by protoporphyrin/coproporphyrin ferrochelatase: hemH (QS306_11780).

[Ubiquinone biosynthesis, prokaryotes, chorismate (+ polyprenyl-PP) => ubiquinol (module M00117, complete in this genome)]
Step 1: Chorismate <=> 4-Hydroxybenzoate. 4-Hydroxybenzoate + Pyruvate <=> Chorismate (R01302, EC 4.1.3.40). Catalysed by chorismate lyase: QS306_16520.
Step 2: 4-Hydroxybenzoate + all-trans-Polyprenyl diphosphate => 4-Hydroxy-3-polyprenylbenzoate. all-trans-Polyprenyl diphosphate + 4-Hydroxybenzoate <=> 4-Hydroxy-3-polyprenylbenzoate + Diphosphate (R05000, EC 2.5.1.39). Catalysed by 4-hydroxybenzoate polyprenyltransferase: ubiA (QS306_11875).
Step 3: 4-Hydroxy-3-polyprenylbenzoate => 2-Polyprenylphenol. 2-Polyprenylphenol + CO2 <=> 4-Hydroxy-3-polyprenylbenzoate (R04985, EC 4.1.1.98). Catalysed by 4-hydroxy-3-polyprenylbenzoate decarboxylase: QS306_04415; flavin prenyltransferase: QS306_00730.
Step 4: 2-Polyprenylphenol => 2-Polyprenyl-6-hydroxyphenol. 2-Polyprenylphenol + NADPH + H+ + Oxygen <=> 2-Polyprenyl-6-hydroxyphenol + NADP+ + H2O (R08768, EC 1.14.13.240). Catalysed by 2-polyprenylphenol 6-hydroxylase: QS306_02870.
Step 5: 2-Polyprenyl-6-hydroxyphenol => 2-Polyprenyl-6-methoxyphenol. 2-Polyprenyl-6-hydroxyphenol + S-Adenosyl-L-methionine <=> 2-Polyprenyl-6-methoxyphenol + S-Adenosyl-L-homocysteine (R08769, EC 2.1.1.222). Catalysed by 2-polyprenyl-6-hydroxyphenyl methylase / 3-demethylubiquinone-9 3-methyltransferase: ubiG (QS306_04860).
Step 6: 2-Polyprenyl-6-methoxyphenol => 2-Methoxy-6-all-trans-polyprenyl-1,4-benzoquinol. 2-Polyprenyl-6-methoxyphenol + Oxygen <=> 2-Methoxy-6-all-trans-polyprenyl-1,4-benzoquinol + H2O (R12658, EC 1.14.13.-). Catalysed by 2-octaprenyl-6-methoxyphenol hydroxylase: QS306_12040.
Step 7: 2-Methoxy-6-all-trans-polyprenyl-1,4-benzoquinol => 5-Methoxy-2-methyl-3-(all-trans-polyprenyl)benzene-1,4-diol. S-Adenosyl-L-methionine + 2-Methoxy-6-all-trans-polyprenyl-1,4-benzoquinol <=> S-Adenosyl-L-homocysteine + 5-Methoxy-2-methyl-3-(all-trans-polyprenyl)benzene-1,4-diol (R09737, EC 2.1.1.201). Catalysed by demethylmenaquinone methyltransferase / 2-methoxy-6-polyprenyl-1,4-benzoquinol methylase: ubiE (QS306_03235).
Step 8: 5-Methoxy-2-methyl-3-(all-trans-polyprenyl)benzene-1,4-diol => 3-Demethylubiquinol. 5-Methoxy-2-methyl-3-(all-trans-polyprenyl)benzene-1,4-diol + Reduced acceptor + Oxygen <=> 3-Demethylubiquinol + Acceptor + H2O (R12067, EC 1.14.99.60). Catalysed by 3-demethoxyubiquinol 3-hydroxylase: coq7 (QS306_02985).
Step 9: 3-Demethylubiquinol => Ubiquinol. S-Adenosyl-L-methionine + 3-Demethylubiquinol <=> S-Adenosyl-L-homocysteine + Ubiquinol (R12657, EC 2.1.1.64). Catalysed by 2-polyprenyl-6-hydroxyphenyl methylase / 3-demethylubiquinone-9 3-methyltransferase: ubiG.

[Tetrahydrofolate biosynthesis, GTP => THF (module M00126, complete in this genome)]
Step 1: GTP => Formamidopyrimidine nucleoside triphosphate. GTP + H2O <=> Formamidopyrimidine nucleoside triphosphate (R00428, EC 3.5.4.16). Catalysed by GTP cyclohydrolase IA: folE (QS306_14105); GTP cyclohydrolase IB: folE2 (QS306_09555).
Step 2: Formamidopyrimidine nucleoside triphosphate => 2,5-Diaminopyrimidine nucleoside triphosphate. Formamidopyrimidine nucleoside triphosphate + H2O <=> 2,5-Diaminopyrimidine nucleoside triphosphate + Formate (R05046, EC 3.5.4.16). Catalysed by GTP cyclohydrolase IA: folE; GTP cyclohydrolase IB: folE2.
Step 3: 2,5-Diaminopyrimidine nucleoside triphosphate <=> 2,5-Diamino-6-(5'-triphosphoryl-3',4'-trihydroxy-2'-oxopentyl)-amino-4-oxopyrimidine (R05048, EC 3.5.4.16). Catalysed by GTP cyclohydrolase IA: folE; GTP cyclohydrolase IB: folE2.
Step 4: 2,5-Diamino-6-(5'-triphosphoryl-3',4'-trihydroxy-2'-oxopentyl)-amino-4-oxopyrimidine => 7,8-Dihydroneopterin 3'-triphosphate. 7,8-Dihydroneopterin 3'-triphosphate + H2O <=> 2,5-Diamino-6-(5'-triphosphoryl-3',4'-trihydroxy-2'-oxopentyl)-amino-4-oxopyrimidine (R04639, EC 3.5.4.16). Catalysed by GTP cyclohydrolase IA: folE; GTP cyclohydrolase IB: folE2.
Step 5: 7,8-Dihydroneopterin 3'-triphosphate => Dihydroneopterin phosphate. 7,8-Dihydroneopterin 3'-triphosphate + H2O <=> Dihydroneopterin phosphate + Diphosphate (R04638, EC 3.6.1.67). Catalysed by dihydroneopterin triphosphate diphosphatase: nudB (QS306_03275).
Step 6: Dihydroneopterin phosphate => 7,8-Dihydroneopterin. Reaction R04621. No gene is listed for this step.
Step 7: 7,8-Dihydroneopterin => 6-(Hydroxymethyl)-7,8-dihydropterin. 7,8-Dihydroneopterin <=> Glycolaldehyde + 6-(Hydroxymethyl)-7,8-dihydropterin (R03504, EC 4.1.2.25). Catalysed by 7,8-dihydroneopterin aldolase/epimerase/oxygenase: QS306_02120.
Step 8: 6-(Hydroxymethyl)-7,8-dihydropterin => 6-Hydroxymethyl-7,8-dihydropterin diphosphate. ATP + 6-(Hydroxymethyl)-7,8-dihydropterin <=> AMP + 6-Hydroxymethyl-7,8-dihydropterin diphosphate (R03503, EC 2.7.6.3). Catalysed by 2-amino-4-hydroxy-6-hydroxymethyldihydropteridine diphosphokinase: folK (QS306_11730).
Step 9: From the product of step 7: 6-(Hydroxymethyl)-7,8-dihydropterin => Dihydropteroate. 6-(Hydroxymethyl)-7,8-dihydropterin + 4-Aminobenzoate <=> Dihydropteroate + H2O (R03066, EC 2.5.1.15). Catalysed by dihydropteroate synthase: folP (QS306_09965).
Step 10: From the product of step 8: 6-Hydroxymethyl-7,8-dihydropterin diphosphate => Dihydropteroate. 6-Hydroxymethyl-7,8-dihydropterin diphosphate + 4-Aminobenzoate <=> Diphosphate + Dihydropteroate (R03067, EC 2.5.1.15). Catalysed by dihydropteroate synthase: folP.
Step 11: Dihydropteroate => Dihydrofolate. ATP + Dihydropteroate + L-Glutamate <=> ADP + Orthophosphate + Dihydrofolate (R02237, EC 6.3.2.12, 6.3.2.17). Catalysed by dihydrofolate synthase / folylpolyglutamate synthase: folC (QS306_16785).
Step 12: Dihydrofolate <=> Tetrahydrofolate. Tetrahydrofolate + NAD+ <=> Dihydrofolate + NADH + H+ (R00936, EC 1.5.1.3). Catalysed by dihydrofolate reductase: QS306_05095. Alternatively: Tetrahydrofolate + NADP+ <=> Dihydrofolate + NADPH + H+ (R00939, EC 1.5.1.3). Catalysed by dihydrofolate reductase: QS306_05095.

[Pyrimidine ribonucleotide biosynthesis, UMP => UDP/UTP,CDP/CTP (module M00052, complete in this genome)]
Step 1: UMP <=> UDP. ATP + UMP <=> ADP + UDP (R00158, EC 2.7.4.22). Catalysed by uridylate kinase: pyrH (QS306_08690).
Step 2: UDP <=> UTP. ATP + UDP <=> ADP + UTP (R00156, EC 2.7.4.6). Catalysed by nucleoside-diphosphate kinase: ndk (QS306_06060).
Step 3: UTP => CTP. ATP + UTP + Ammonia <=> ADP + Orthophosphate + CTP (R00571, EC 6.3.4.2). Catalysed by CTP synthase: QS306_05970. Alternatively: ATP + UTP + L-Glutamine + H2O <=> ADP + Orthophosphate + CTP + L-Glutamate (R00573, EC 6.3.4.2). Catalysed by CTP synthase: QS306_05970.
Step 4: CTP <=> CDP. ATP + CDP <=> ADP + CTP (R00570, EC 2.7.4.6). Catalysed by nucleoside-diphosphate kinase: ndk.

[NAD biosynthesis, aspartate => quinolinate => NAD (module M00115, complete in this genome)]
Step 1: L-Aspartate => Iminoaspartate. L-Aspartate + Oxygen <=> Iminoaspartate + Hydrogen peroxide (R00481, EC 1.4.3.16). Catalysed by L-aspartate oxidase: nadB (QS306_10880).
Step 2: Iminoaspartate => Quinolinate. Quinolinate + 2 H2O + Orthophosphate <=> Iminoaspartate + Glycerone phosphate (R04292, EC 2.5.1.72). Catalysed by quinolinate synthase: nadA (QS306_10890).
Step 3: Quinolinate => Nicotinate D-ribonucleotide. Nicotinate D-ribonucleotide + Diphosphate + CO2 <=> Quinolinate + 5-Phospho-alpha-D-ribose 1-diphosphate (R03348, EC 2.4.2.19). Catalysed by nicotinate-nucleotide pyrophosphorylase (carboxylating): nadC (QS306_10885).
Step 4: Nicotinate D-ribonucleotide => Deamino-NAD+. ATP + Nicotinate D-ribonucleotide <=> Diphosphate + Deamino-NAD+ (R03005, EC 2.7.7.18). Catalysed by nicotinate-nucleotide adenylyltransferase: QS306_16235.
Step 5: Deamino-NAD+ => NAD+. ATP + Deamino-NAD+ + L-Glutamine + H2O <=> AMP + Diphosphate + NAD+ + L-Glutamate (R00257, EC 6.3.5.1). Catalysed by NAD+ synthase (glutamine-hydrolysing): QS306_09840.

[Pantothenate biosynthesis, valine/L-aspartate => pantothenate (module M00119, complete in this genome)]
Step 1: L-Valine <=> 3-Methyl-2-oxobutanoic acid. L-Valine + 2-Oxoglutarate <=> 3-Methyl-2-oxobutanoic acid + L-Glutamate (R01214, EC 2.6.1.42). Catalysed by branched-chain amino acid aminotransferase: QS306_11520.
Step 2: 3-Methyl-2-oxobutanoic acid => 2-Dehydropantoate. 5,10-Methylenetetrahydrofolate + 3-Methyl-2-oxobutanoic acid + H2O <=> Tetrahydrofolate + 2-Dehydropantoate (R01226, EC 2.1.2.11). Catalysed by 3-methyl-2-oxobutanoate hydroxymethyltransferase: panB (QS306_11740).
Step 3: 2-Dehydropantoate => (R)-Pantoate. (R)-Pantoate + NADP+ <=> 2-Dehydropantoate + NADPH + H+ (R02472, EC 1.1.1.169). Catalysed by 2-dehydropantoate 2-reductase: QS306_13210.
Step 4: New starting compound: L-Aspartate => beta-Alanine. L-Aspartate <=> beta-Alanine + CO2 (R00489, EC 4.1.1.11). Catalysed by aspartate 1-decarboxylase: QS306_10485.
Step 5: (R)-Pantoate + beta-Alanine => Pantothenate. ATP + (R)-Pantoate + beta-Alanine <=> AMP + Diphosphate + Pantothenate (R02473, EC 6.3.2.1). Catalysed by pantoate--beta-alanine ligase: panC (QS306_10480).

[Coenzyme A biosynthesis, pantothenate => CoA (module M00120, complete in this genome)]
Step 1: Pantothenate => D-4'-Phosphopantothenate. ATP + Pantothenate <=> ADP + D-4'-Phosphopantothenate (R03018, EC 2.7.1.33). Catalysed by type III pantothenate kinase: QS306_13400.
Step 2: D-4'-Phosphopantothenate => (R)-4'-Phosphopantothenoyl-L-cysteine. CTP + D-4'-Phosphopantothenate + L-Cysteine <=> CMP + Diphosphate + (R)-4'-Phosphopantothenoyl-L-cysteine (R04231, EC 6.3.2.5). Catalysed by phosphopantothenoylcysteine decarboxylase / phosphopantothenate---cysteine ligase: coaBC (QS306_10930).
Step 3: (R)-4'-Phosphopantothenoyl-L-cysteine => Pantetheine 4'-phosphate. (R)-4'-Phosphopantothenoyl-L-cysteine <=> Pantetheine 4'-phosphate + CO2 (R03269, EC 4.1.1.36). Catalysed by phosphopantothenoylcysteine decarboxylase / phosphopantothenate---cysteine ligase: coaBC.
Step 4: Pantetheine 4'-phosphate => Dephospho-CoA. ATP + Pantetheine 4'-phosphate <=> Diphosphate + Dephospho-CoA (R03035, EC 2.7.7.3). Catalysed by pantetheine-phosphate adenylyltransferase: coaD (QS306_12770).
Step 5: Dephospho-CoA => CoA. ATP + Dephospho-CoA <=> ADP + CoA (R00130, EC 2.7.1.24). Catalysed by dephospho-CoA kinase: coaE (QS306_03105).

[Biotin biosynthesis, pimeloyl-ACP/CoA => biotin (module M00123, complete in this genome)]
Step 1: Pimeloyl-[acyl-carrier protein] => 8-Amino-7-oxononanoate. Pimeloyl-[acyl-carrier protein] + L-Alanine <=> 8-Amino-7-oxononanoate + Acyl-carrier protein + CO2 (R10124, EC 2.3.1.47). Catalysed by 8-amino-7-oxononanoate synthase: bioF (QS306_00935).
Step 2: New starting compound: Pimeloyl-CoA => 8-Amino-7-oxononanoate. Pimeloyl-CoA + L-Alanine <=> 8-Amino-7-oxononanoate + CoA + CO2 (R03210, EC 2.3.1.47). Catalysed by 8-amino-7-oxononanoate synthase: bioF.
Step 3: 8-Amino-7-oxononanoate => 7,8-Diaminononanoate. S-Adenosyl-L-methionine + 8-Amino-7-oxononanoate <=> S-Adenosyl-4-methylthio-2-oxobutanoate + 7,8-Diaminononanoate (R03231, EC 2.6.1.62). Catalysed by adenosylmethionine---8-amino-7-oxononanoate aminotransferase: bioA (QS306_00940).
Step 4: 7,8-Diaminononanoate => Dethiobiotin. ATP + 7,8-Diaminononanoate + CO2 <=> ADP + Orthophosphate + Dethiobiotin (R03182, EC 6.3.3.3). Catalysed by dethiobiotin synthetase: bioD (QS306_00930).
Step 5: Dethiobiotin => Biotin. Dethiobiotin + Sulfur donor + 2 S-Adenosyl-L-methionine + 2 e- + 2 H+ <=> Biotin + 2 L-Methionine + 2 5'-Deoxyadenosine (R01078, EC 2.8.1.6). Catalysed by biotin synthase: bioB (QS306_00925).

[Molybdenum cofactor biosynthesis, GTP => molybdenum cofactor (module M00880, complete in this genome)]
Step 1: GTP => (8S)-3',8-Cyclo-7,8-dihydroguanosine 5'-triphosphate. GTP + S-Adenosyl-L-methionine + Reduced acceptor <=> (8S)-3',8-Cyclo-7,8-dihydroguanosine 5'-triphosphate + 5'-Deoxyadenosine + L-Methionine + Acceptor (R09394, EC 4.1.99.22). Catalysed by GTP 3',8-cyclase: moaA (QS306_10305).
Step 2: (8S)-3',8-Cyclo-7,8-dihydroguanosine 5'-triphosphate => Precursor Z. (8S)-3',8-Cyclo-7,8-dihydroguanosine 5'-triphosphate + H2O <=> Precursor Z + Diphosphate (R11372, EC 4.6.1.17). Catalysed by cyclic pyranopterin monophosphate synthase: moaC (QS306_11555).
Step 3: Precursor Z => Molybdopterin. Precursor Z + 2 Thiocarboxy-[sulfur-carrier protein] <=> Molybdopterin + 2 Sulfur-carrier protein (R09395, EC 2.8.1.12). Catalysed by molybdopterin synthase catalytic subunit: moaE (QS306_07350).
Step 4: Molybdopterin => Adenylated molybdopterin. ATP + Molybdopterin <=> Diphosphate + Adenylated molybdopterin (R09726, EC 2.7.7.75). Catalysed by molybdopterin adenylyltransferase: mog (QS306_05070).
Step 5: Adenylated molybdopterin => Molybdoenzyme molybdenum cofactor. Adenylated molybdopterin + Molybdate <=> Molybdoenzyme molybdenum cofactor + AMP + H2O (R09735, EC 2.10.1.1). Catalysed by molybdopterin molybdotransferase: QS306_07340, QS306_10315.

[Adenine ribonucleotide biosynthesis, IMP => ADP,ATP (module M00049, complete in this genome)]
Step 1: IMP => N6-(1,2-Dicarboxyethyl)-AMP. GTP + IMP + L-Aspartate <=> GDP + Orthophosphate + N6-(1,2-Dicarboxyethyl)-AMP (R01135, EC 6.3.4.4). Catalysed by adenylosuccinate synthase: QS306_06130.
Step 2: N6-(1,2-Dicarboxyethyl)-AMP => AMP. N6-(1,2-Dicarboxyethyl)-AMP <=> Fumarate + AMP (R01083, EC 4.3.2.2). Catalysed by adenylosuccinate lyase: purB (QS306_12200).
Step 3: AMP => ADP. ATP + AMP <=> 2 ADP (R00127, EC 2.7.4.3). Catalysed by adenylate kinase: adk (QS306_11235).
Step 4: ADP => ATP. ATP + NDP <=> ADP + Nucleoside triphosphate (R00331, EC 2.7.4.6). Catalysed by nucleoside-diphosphate kinase: ndk.

[Lipoic acid biosynthesis, plants and bacteria, octanoyl-ACP => dihydrolipoyl-E2/H (module M00881, complete in this genome)]
Step 1: Octanoyl-[acp] => [Lipoyl-carrier protein E2]-N6-octanoyl-L-lysine. Octanoyl-[acp] + Lipoyl-carrier protein E2 <=> [Lipoyl-carrier protein E2]-N6-octanoyl-L-lysine + Acyl-carrier protein (R12427, EC 2.3.1.181). Catalysed by lipoyl(octanoyl) transferase: lipB (QS306_13330).
Step 2: [Lipoyl-carrier protein E2]-N6-octanoyl-L-lysine => Enzyme N6-(dihydrolipoyl)lysine. [Lipoyl-carrier protein E2]-N6-octanoyl-L-lysine + [Fe-S] cluster scaffold protein carrying a [4Fe-4S]2+ cluster + 2 S-Adenosyl-L-methionine + 2 Reduced [2Fe-2S] ferredoxin + 8 H+ <=> Enzyme N6-(dihydrolipoyl)lysine + [Fe-S] cluster scaffold protein + 2 Hydrogen sulfide + 4 Fe2+ + 2 L-Methionine + 2 5'-Deoxyadenosine + 2 Oxidized [2Fe-2S] ferredoxin (R12423, EC 2.8.1.8). Catalysed by lipoyl synthase: lipA (QS306_13325).
Step 3: From the substrate of step 1: Octanoyl-[acp] => [Glycine cleavage system H]-N6-octanoyl-L-lysine. Octanoyl-[acp] + Glycine cleavage system H <=> [Glycine cleavage system H]-N6-octanoyl-L-lysine + Acyl-carrier protein (R12428, EC 2.3.1.181). Catalysed by lipoyl(octanoyl) transferase: lipB.
Step 4: [Glycine cleavage system H]-N6-octanoyl-L-lysine => Dihydrolipoylprotein. [Glycine cleavage system H]-N6-octanoyl-L-lysine + [Fe-S] cluster scaffold protein carrying a [4Fe-4S]2+ cluster + 2 S-Adenosyl-L-methionine + 2 Reduced [2Fe-2S] ferredoxin + 8 H+ <=> Dihydrolipoylprotein + [Fe-S] cluster scaffold protein + 2 Hydrogen sulfide + 4 Fe2+ + 2 L-Methionine + 2 5'-Deoxyadenosine + 2 Oxidized [2Fe-2S] ferredoxin (R12424, EC 2.8.1.8). Catalysed by lipoyl synthase: lipA.

[Glutathione biosynthesis, glutamate => glutathione (module M00118, complete in this genome)]
Step 1: L-Glutamate => gamma-L-Glutamyl-L-cysteine. ATP + L-Glutamate + L-Cysteine <=> ADP + Orthophosphate + gamma-L-Glutamyl-L-cysteine (R00894, EC 6.3.2.2). Catalysed by glutamate---cysteine ligase: gshA (QS306_13000), gshA (QS306_13555).
Step 2: gamma-L-Glutamyl-L-cysteine => Glutathione. ATP + gamma-L-Glutamyl-L-cysteine + Glycine <=> ADP + Orthophosphate + Glutathione (R00497, EC 6.3.2.3). Catalysed by glutathione synthase: gshB (QS306_12995).

[Cobalamin biosynthesis, cobyrinate a,c-diamide => cobalamin (module M00122, partly present)]
Step 1: Cob(II)yrinate a,c diamide => Adenosyl cobyrinate a,c diamide. 2 ATP + 2 Cob(II)yrinate a,c diamide + [Reduced NADPH---hemoprotein reductase] <=> 2 Triphosphate + 2 Adenosyl cobyrinate a,c diamide + [Oxidized NADPH---hemoprotein reductase] (R12184, EC 2.5.1.17). Catalysed by cob(I)alamin adenosyltransferase: QS306_11840.
Step 2: Adenosyl cobyrinate a,c diamide => Adenosyl cobyrinate hexaamide. Reaction R05225. No gene is listed for this step.
Step 3: Adenosyl cobyrinate hexaamide => Adenosyl cobinamide. ATP + Adenosyl cobyrinate hexaamide + (R)-1-Aminopropan-2-ol <=> ADP + Orthophosphate + Adenosyl cobinamide (R07302, EC 6.3.1.10). Catalysed by adenosylcobinamide-phosphate synthase: QS306_05045.
Step 4: Adenosyl cobinamide => Adenosyl cobinamide phosphate. Adenosyl cobinamide + ATP <=> Adenosyl cobinamide phosphate + ADP (R05221, EC 2.7.1.156). Catalysed by adenosylcobinamide kinase / adenosylcobinamide-phosphate guanylyltransferase: cobU (QS306_10500). Alternatively: Adenosyl cobinamide + GTP <=> Adenosyl cobinamide phosphate + GDP (R06558, EC 2.7.1.156). Catalysed by adenosylcobinamide kinase / adenosylcobinamide-phosphate guanylyltransferase: cobU.
- Alternative to steps 3-4: Adenosyl cobyrinate hexaamide => Adenosyl cobinamide phosphate. Adenosyl cobyrinate hexaamide + D-1-Aminopropan-2-ol O-phosphate + ATP <=> Adenosyl cobinamide phosphate + ADP + Orthophosphate (R06529, EC 6.3.1.10). Catalysed by adenosylcobinamide-phosphate synthase: QS306_05045.
Step 5: Adenosyl cobinamide phosphate => Adenosine-GDP-cobinamide. Adenosyl cobinamide phosphate + GTP <=> Adenosine-GDP-cobinamide + Diphosphate (R05222, EC 2.7.7.62). Catalysed by adenosylcobinamide kinase / adenosylcobinamide-phosphate guanylyltransferase: cobU.
Step 6: New starting compound: Dimethylbenzimidazole => N1-(5-Phospho-alpha-D-ribosyl)-5,6-dimethylbenzimidazole. Nicotinate D-ribonucleotide + Dimethylbenzimidazole <=> Nicotinate + N1-(5-Phospho-alpha-D-ribosyl)-5,6-dimethylbenzimidazole + H+ (R04148, EC 2.4.2.21). Catalysed by nicotinate-nucleotide--dimethylbenzimidazole phosphoribosyltransferase: cobT (QS306_10520).
Step 7: N1-(5-Phospho-alpha-D-ribosyl)-5,6-dimethylbenzimidazole => alpha-Ribazole. N1-(5-Phospho-alpha-D-ribosyl)-5,6-dimethylbenzimidazole + H2O <=> alpha-Ribazole + Orthophosphate (R04594, EC 3.1.3.73). Catalysed by alpha-ribazole phosphatase: cobC (QS306_10510).
Step 8: Adenosine-GDP-cobinamide + alpha-Ribazole => Cobamide coenzyme. Cobamide coenzyme + GMP <=> Adenosine-GDP-cobinamide + alpha-Ribazole (R05223, EC 2.7.8.26). Catalysed by adenosylcobinamide-GDP ribazoletransferase: QS306_10515.

[Pimeloyl-ACP biosynthesis, BioC-BioH pathway, malonyl-ACP => pimeloyl-ACP (module M00572, partly present)]
Step 1: Malonyl-[acyl-carrier protein] => Malonyl-[acp] methyl ester. S-Adenosyl-L-methionine + Malonyl-[acyl-carrier protein] <=> S-Adenosyl-L-homocysteine + Malonyl-[acp] methyl ester (R09543, EC 2.1.1.197). Catalysed by malonyl-CoA O-methyltransferase: QS306_12930.
Step 2: Malonyl-[acp] methyl ester => 3-Ketoglutaryl-[acp] methyl ester. Malonyl-[acp] methyl ester + Malonyl-[acyl-carrier protein] <=> 3-Ketoglutaryl-[acp] methyl ester + CO2 + Acyl-carrier protein (R10115, EC 2.3.1.179, 2.3.1.41). Catalysed by 3-oxoacyl-[acyl-carrier-protein] synthase I: QS306_06840, QS306_06860, QS306_15630; 3-oxoacyl-[acyl-carrier-protein] synthase II: QS306_06855, fabF (QS306_10230).
